65058.66 (emmamglass/PATHGENN): One carbon pool by folate
Organism: Corynebacterium ulcerans
15 reactions and 13 genes.
The model file names no subsystems; reactions are grouped by the subsystem or pathway that their identifiers have in BiGG, VMH, KEGG or MetaCyc, so a group may be only a fragment of its pathway.
Identifiers like naj:B1756_10535 are KEGG genes, often of other species, which seem to stand in for this genome's matching genes.

reaction | equation | compartment | EC | gene rule | PMID
rxn24149_c: RXN-6321 | 5-Formyltetrahydrofolate + H+ → 5-10-Methenyltetrahydrofolate + H2O | cytosol | 2.1.2.10 | naj:B1756_10535 or cue:CULC0102_1675 | -
rxn35343_c: N2-Formyl-N1-(5-phospho-D-ribosyl)glycinamide formyltransferase | N-Formyl-GAR + 2 H+ + Tetrahydrofolate ⇌ H2O + 5-10-Methenyltetrahydrofolate + GAR | cytosol | 2.1.2.2 | cun:Cul210932_2040 or cun:Cul210932_0724 | -
rxn35246_c: Methenyltetrahydrofolate Cyclohydrolase | H+ + 10-Formyltetrahydrofolate ⇌ H2O + 5-10-Methenyltetrahydrofolate | cytosol | 3.5.4.9 | cul:CULC22_00499 | -
rxn32777_c: Methylenetetrahydrofolate Dehydrogenase (Nadp+) | NADPH + 5-10-Methenyltetrahydrofolate ⇌ NADP + 5-10-Methylenetetrahydrofolate | cytosol | 1.5.1.5 | cul:CULC22_00499 | -
rxn35346_c: 5-Methyltetrahydrofolate:Nad+ Oxidoreductase | 5-10-Methylenetetrahydrofolate + NADH + H+ ⇌ 5-Methyltetrahydrofolate + NAD | cytosol | 1.5.1.20 | cue:CULC0102_1643 or bbar:RHAL1_02630 | -
rxn31870_c: 5,10-methylenetetrahydrofolate reductase (FADH)-(NADP) | NADPH + H+ + 5-10-Methylenetetrahydrofolate ⇌ NADP + 5-Methyltetrahydrofolate | cytosol | 1.5.1.20 | cue:CULC0102_1643 or bbar:RHAL1_02630 | -
rxn32228_c: 5-Formyltetrahydrofolate Cyclo-Ligase | ATP + 5-Formyltetrahydrofolate → ADP + Phosphate + 5-10-Methenyltetrahydrofolate | cytosol | 6.3.3.2 | thep:DYI95_002260 or cun:Cul210932_0746 | -
rxn30128_c: 10-Formyltetrahydrofolate:L-methionyl-tRNA N-formyltransferase | L-Methionyl-tRNA + 10-Formyltetrahydrofolate ⇌ N-Formylmethionyl-tRNA + H+ + Tetrahydrofolate | cytosol | 2.1.2.9 | thef:E1B22_08265 or cun:Cul210932_1287 | -
rxn12649_c: 5,6,7,8-Tetrahydrofolate:Nadp+ Oxidoreductase | Folate + 2 NADPH + 2 H+ ⇌ 2 NADP + Tetrahydrofolate | cytosol | 1.5.1.3 | cue:CULC0102_0785 | -
rxn30104_c: 5,6,7,8-tetrahydrofolate:NADP+ oxidoreductase | NADP + Tetrahydrofolate ⇌ NADPH + H+ + Dihydrofolate | cytosol | 1.5.1.3 | cue:CULC0102_0785 | -
rxn01601_c: Dihydrofolate:NAD+ oxidoreductase | NAD + Dihydrofolate ⇌ NADH + H+ + Folate | cytosol | 1.5.1.3 | cue:CULC0102_0785 | -
rxn14120_c: 5,6,7,8-Tetrahydrofolate:NAD+ oxidoreductase | 2 NAD + Tetrahydrofolate ⇌ 2 NADH + 2 H+ + Folate | cytosol | 1.5.1.3 | cue:CULC0102_0785 | -
rxn01602_c: Dihydrofolate:NADP+ oxidoreductase | NADP + Dihydrofolate ⇌ NADPH + H+ + Folate | cytosol | 1.5.1.3 | cue:CULC0102_0785 | -
rxn32434_c: 5,6,7,8-Tetrahydrofolate:NAD+ oxidoreductase | NADH + H+ + Dihydrofolate ⇌ NAD + Tetrahydrofolate | cytosol | 1.5.1.3 | cue:CULC0102_0785 | -
rxn31923_c: Formate--Tetrahydrofolate Ligase | ATP + Formate + Tetrahydrofolate ⇌ ADP + Phosphate + 10-Formyltetrahydrofolate | cytosol | 6.3.4.3 | cul:CULC22_01116 | -

Genes: cue:CULC0102_1643, bbar:RHAL1_02630, naj:B1756_10535, cue:CULC0102_1675, cun:Cul210932_2040, cun:Cul210932_0724, thef:E1B22_08265, cun:Cul210932_1287, cue:CULC0102_0785, cul:CULC22_01116, cul:CULC22_00499, thep:DYI95_002260, cun:Cul210932_0746